Cecum.out.p_ctg.gfa.seq.fa.len.circular.fa.009 (ParkinsonLab/ChickenGIT_modeling): UMP biosynthesis III
Organism: an organism or community that the file does not name
8 reactions and 4 genes.

1. hydrogen-carbonate:L-glutamine amido-ligase (ADP-forming, carbamate-phosphorylating), EC 6.3.5.5, 2.7.2.9
   H2O + 2 ATP + L-Glutamine + H2CO3 => Phosphate + 2 H+ + 2 ADP + L-Glutamate + Carbamoylphosphate  (cytosol)

2. Carbamoyl-phosphate:L-aspartate carbamoyltransferase, EC 2.1.3.2
   L-Aspartate + Carbamoylphosphate <=> Phosphate + H+ + N-Carbamoyl-L-aspartate  (cytosol)
   Genes: Cecum_out_p_ctg_gfa_seq_fa_len_circular__575987_575079

3. (S)-Dihydroorotate amidohydrolase, EC 3.5.2.3
   H2O + S-Dihydroorotate <=> H+ + N-Carbamoyl-L-aspartate  (cytosol)
   Genes: Cecum_out_p_ctg_gfa_seq_fa_len_circular__636886_638157

4. (S)-dihydroorotate:NAD+ oxidoreductase, EC 1.3.1.14
   NAD + S-Dihydroorotate => H+ + NADH + Orotate  (cytosol)
   Genes: Cecum_out_p_ctg_gfa_seq_fa_len_circular__640837_641739

5. Orotidine-5'-phosphate:diphosphate phospho-alpha-D-ribosyl-transferase, EC 2.4.2.10
   Orotate + PRPP => PPi + H+ + Orotidylic acid  (cytosol)

6. orotidine-5'-phosphate carboxy-lyase (UMP-forming), EC 4.1.1.23
   H+ + Orotidylic acid => UMP + CO2  (cytosol)
   Genes: Cecum_out_p_ctg_gfa_seq_fa_len_circular__638547_639467

7. rxn07456, EC 6.3.5.5, 2.7.2.9
   2 ATP + NH3 + H2CO3 => Phosphate + 2 H+ + 2 ADP + Carbamoylphosphate  (cytosol)

8. 5-fluorouridine monophosphate:diphosphate phospho-alpha-D-ribosyl-transferase, EC 2.4.2.10
   PRPP + 5-FU => PPi + 5-Fluorouridine monophosphate  (cytosol)

Genes: Cecum_out_p_ctg_gfa_seq_fa_len_circular__638547_639467, Cecum_out_p_ctg_gfa_seq_fa_len_circular__575987_575079, Cecum_out_p_ctg_gfa_seq_fa_len_circular__640837_641739, Cecum_out_p_ctg_gfa_seq_fa_len_circular__636886_638157